One subsystem of 4_gapfilling_aucome (AuReMe/MeneVal), a genome-scale metabolic model of an organism or community that the file does not name: 3 reactions and 6 genes.

- NADP+ + L-aspartate 4-semialdehyde + phosphate <=> L-aspartyl-4-phosphate + NADPH + H+ in the cytosol. Aspartate-semialdehyde dehydrogenase, encoded by (c2864) or (c4220).
- L-aspartate + ATP => ADP + L-aspartyl-4-phosphate in the cytosol. Lysine-sensitive aspartokinase III, encoded by (c4893) or (c0003) or (c4990) or (c2986).
- L-aspartate 4-semialdehyde + NAD(P)H + H+ => L-homoserine + NAD(P)+ in the cytosol. L-Homoserine:NAD+ oxidoreductase, encoded by (c4893) or (c0003).

Genes: c2864, c4220, c4893, c0003, c4990, c2986

Subsystem: L-homoserine biosynthesis